agita_genomic (mishakula-group/Dechloromonas_agitata_GSM): salinosporamide A biosynthesis
Organism: an organism or community that the file does not name
12 reactions and 3 genes.

reaction | equation | compartment | EC | gene rule | PMID
Adenosine:phosphate alpha-D-ribosyltransferase | Phosphate-c0 + Adenosine-c0 <=> Adenine-c0 + Ribose 1-phosphate-c0 | cytosol | 2.4.2.1 | NZ_KI912532_1_2317037_2317753 | -
Deoxyadenosine:orthophosphate ribosyltransferase | Phosphate-c0 + Deoxyadenosine-c0 <=> Adenine-c0 + deoxyribose-1-phosphate-c0 | cytosol | 2.4.2.1 | NZ_KI912532_1_2317037_2317753 | -
Deoxyguanosine:orthophosphate ribosyltransferase | Phosphate-c0 + Deoxyguanosine-c0 <=> Guanine-c0 + deoxyribose-1-phosphate-c0 | cytosol | 2.4.2.1 | NZ_KI912532_1_2083391_2083699 or NZ_KI912532_1_2317037_2317753 | -
deoxyuridine:orthophosphate 2-deoxy-D-ribosyltransferase | Phosphate-c0 + Deoxyuridine-c0 <=> Uracil-c0 + deoxyribose-1-phosphate-c0 | cytosol | 2.4.2.1 | NZ_KI912532_1_2083391_2083699 or NZ_KI912532_1_2317037_2317753 | -
Deoxyinosine:orthophosphate ribosyltransferase | Phosphate-c0 + Deoxyinosine-c0 <=> HYXN-c0 + deoxyribose-1-phosphate-c0 | cytosol | 2.4.2.1 | NZ_KI912532_1_2083391_2083699 or NZ_KI912532_1_2317037_2317753 | -
inosine:phosphate alpha-D-ribosyltransferase | Phosphate-c0 + Inosine-c0 <=> Ribose 1-phosphate-c0 + HYXN-c0 | cytosol | 2.4.2.1 | NZ_KI912532_1_2317037_2317753 | -
guanosine:phosphate alpha-D-ribosyltransferase | Phosphate-c0 + Guanosine-c0 <=> Ribose 1-phosphate-c0 + Guanine-c0 | cytosol | 2.4.2.1 | NZ_KI912532_1_2317037_2317753 | -
purine-nucleoside:phosphate ribosyltransferase | Phosphate-c0 + Nebularine-c0 <=> Ribose 1-phosphate-c0 + Purine-c0 | cytosol | 2.4.2.1 | NZ_KI912532_1_2317037_2317753 | -
Chorismate pyruvatemutase | Chorismate-c0 => Prephenate-c0 | cytosol | 5.4.99.5 | NZ_KI912532_1_3332689_3331628 | -
N-Ribosylnicotinamide:orthophosphate ribosyltransferase | Phosphate-c0 + N-Ribosylnicotinamide-c0 => H+-c0 + Ribose 1-phosphate-c0 + Nicotinamide-c0 | cytosol | 2.4.2.1 | NZ_KI912532_1_2317037_2317753 | -
Nicotinate D-ribonucleoside:orthophosphate ribosyltransferase | Phosphate-c0 + Nicotinate D-ribonucleoside-c0 => H+-c0 + Ribose 1-phosphate-c0 + Niacin-c0 | cytosol | 2.4.2.1 | NZ_KI912532_1_2317037_2317753 | -
Xanthosine:orthophosphate ribosyltransferase | Phosphate-c0 + Xanthosine-c0 => Ribose 1-phosphate-c0 + XAN-c0 | cytosol | 2.4.2.1 | NZ_KI912532_1_2317037_2317753 | -